glycine biosynthesis II in Streptococcus macedonicus
Subsystem of 59310.0 (lanl/friendlyNets), a genome-scale metabolic model of Streptococcus macedonicus. It holds 3 reactions.
The model file names no subsystems; reactions are grouped by the subsystem or pathway that their identifiers have in BiGG, VMH, KEGG or MetaCyc, so a group may be only a fragment of its pathway.

- DIHYDROLIPOYL-GCVH + NAD -> PROTEIN-LIPOYLLYSINE + NADH + H+ in the cytosol. RXN-8629 (EC 1.8.1.4), no gene assigned.
- Glycine + H+ + PROTEIN-LIPOYLLYSINE -> CO2 + AMINOMETHYLDIHYDROLIPOYL-GCVH in the cytosol. glycine:H-protein-lipoyllysine oxidoreductase (decarboxylating, acceptor-amino-methylating) (EC 1.4.4.2), no gene assigned.
- AMINOMETHYLDIHYDROLIPOYL-GCVH + Tetrahydrofolate -> NH3 + 5-10-Methylenetetrahydrofolate + DIHYDROLIPOYL-GCVH in the cytosol. [protein]-8-S-aminomethyldihydrolipoyllysine:tetrahydrofolate aminomethyltransferase (ammonia-forming) (EC 2.1.2.10), no gene assigned.